One subsystem of yl2_transposed_filled_constrained (YahyaFarooqi/AntiGEM), a genome-scale metabolic model of Bacillus subtilis subsp. subtilis str. 168: 10 reactions and 15 genes.
The model file names no subsystems; reactions are grouped by the subsystem or pathway that their identifiers have in BiGG, VMH, KEGG or MetaCyc, so a group may be only a fragment of its pathway.

1. 3  AMP transport inout via proton symport
   3 AMP [extracellular space] + H+ [extracellular space] ⇌ 3 AMP [cytosol] + H+ [cytosol]

2. L phenylalanine reversible transport via proton symport
   H+ [extracellular space] + L-Phenylalanine [extracellular space] ⇌ H+ [cytosol] + L-Phenylalanine [cytosol]

3. Citrate transport in via Mg complex
   Citrate [extracellular space] + H+ [extracellular space] + Magnesium [extracellular space] → Citrate [cytosol] + H+ [cytosol] + Magnesium [cytosol]
   Genes: citM

4. Citrate transport in via Ca complex
   Calcium [extracellular space] + Citrate [extracellular space] + H+ [extracellular space] → Calcium [cytosol] + Citrate [cytosol] + H+ [cytosol]
   Genes: citM or citH

5. Ferric iron uptake, plasma membrane
   Iron (Fe3+) [extracellular space] → Iron (Fe3+) [cytosol]
   Genes: efeU and efeM and efeB

6. L glutamate transport via proton symport  reversible
   L-Glutamate [extracellular space] + H+ [extracellular space] → L-Glutamate [cytosol] + H+ [cytosol]
   Genes: gltT or gltP

7. Potassium transport via uniport (facilitated diffusion)
   Potassium [extracellular space] ⇌ Potassium [cytosol]
   Genes: kbfO

8. Sulfate transport in via proton symport
   H+ [extracellular space] + Sulfate [extracellular space] → H+ [cytosol] + Sulfate [cytosol]
   Genes: ybaR or cysP or yvdB

9. L tryptophan reversible transport via proton symport
   H+ [extracellular space] + L-Tryptophan [extracellular space] → H+ [cytosol] + L-Tryptophan [cytosol]
   Genes: trpP

10. D-glucose transport via PEP:Pyr PTS
   D-Glucose [extracellular space] + Phosphoenolpyruvate [cytosol] → D-Glucose 6-phosphate [cytosol] + Pyruvate [cytosol]
   Genes: ptsG and ptsH and ptsI

Genes: citM, citH, efeU, efeM, efeB, gltT, gltP, kbfO, ybaR, cysP, yvdB, trpP, ptsG, ptsH, ptsI

Subsystem: Transport